One subsystem of KBase model GCF_000447675.1, a genome-scale metabolic model of Treponema pedis str. T A4: 14 reactions and 4 genes.
The model file names no subsystems; reactions are grouped by the subsystem or pathway that their identifiers have in BiGG, VMH, KEGG or MetaCyc, so a group may be only a fragment of its pathway.

1. CoA:apo-[acyl-carrier-protein] pantetheinephosphotransferase, EC 2.7.8.-, 2.7.8.7
   CoA + apo-ACP <=> Adenosine 3-5-bisphosphate + ACP  (cytosol)
   Genes: TPE_RS10300

2. acyl carrier protein synthase, mitochondrial
   Adenosine 3-5-bisphosphate + 2 H+ + Phosphopantetheine => H2O + CoA  (cytosol)

3. (R)-Pantoate:NADP+ 2-oxidoreductase, EC 1.1.1.169
   NADP + Pantoate <=> NADPH + H+ + 2-Dehydropantoate  (cytosol)
   Genes: TPE_RS01585

4. pyruvate:pyruvate acetaldehydetransferase (decarboxylating), EC 2.2.1.6
   2 Pyruvate + H+ => CO2 + ALCTT  (cytosol)

5. 2,3-Dihydroxy-3-methylbutanoate:NADP+ oxidoreductase (isomerizing), EC 1.1.1.86
   NADPH + H+ + ALCTT => NADP + 2,3-Dihydroxy-isovalerate  (cytosol)

6. 2,3-Dihydroxy-3-methylbutanoate hydro-lyase, EC 4.2.1.9
   2,3-Dihydroxy-isovalerate => H2O + 3-Methyl-2-oxobutanoate  (cytosol)

7. 5,10-Methylenetetrahydrofolate:3-methyl-2-oxobutanoate hydroxymethyltransferase, EC 2.1.2.11
   H2O + 3-Methyl-2-oxobutanoate + 5-10-Methylenetetrahydrofolate => Tetrahydrofolate + 2-Dehydropantoate  (cytosol)

8. Pantothenate amidohydrolase, EC 3.5.1.22
   beta-Alanine + Pantoate => H2O + PAN  (cytosol)

9. ATP:pantothenate 4'-phosphotransferase, EC 2.7.1.33
   ATP + PAN => ADP + H+ + 4-phosphopantothenate  (cytosol)

10. (R)-4'-Phosphopantothenate:L-cysteine ligase, EC 6.3.2.5
   CTP + L-Cysteine + 4-phosphopantothenate => PPi + CMP + 2 H+ + (R)-4'-Phosphopantothenoyl-L-cysteine  (cytosol)
   Genes: coaBC

11. N-[(R)-4'-Phosphopantothenoyl]-L-cysteine carboxy-lyase, EC 4.1.1.36
   H+ + (R)-4'-Phosphopantothenoyl-L-cysteine => CO2 + Phosphopantetheine  (cytosol)
   Genes: coaBC

12. ATP:pantetheine-4'-phosphate adenylyltransferase, EC 2.7.7.3
   ATP + Phosphopantetheine <=> PPi + Dephospho-CoA  (cytosol)
   Genes: coaD

13. ATP:dephospho-CoA 3'-phosphotransferase, EC 2.7.1.24
   ATP + Dephospho-CoA => ADP + CoA + H+  (cytosol)

14. (R)-4'-Phosphopantothenate:L-cysteine ligase, EC 6.3.2.5, 6.3.2.51
   ATP + L-Cysteine + 4-phosphopantothenate => PPi + AMP + 2 H+ + (R)-4'-Phosphopantothenoyl-L-cysteine  (cytosol)
   Genes: coaBC

Genes: coaBC, coaD, TPE_RS10300, TPE_RS01585

Subsystem: Pantothenate and CoA biosynthesis